Selenoamino acid metabolism in Salmonella enterica subsp enterica serovar Montevideo str 531954
Subsystem of AGORA2 Salmonella enterica subsp enterica serovar Montevideo str 531954, a genome-scale metabolic model of Salmonella enterica subsp enterica serovar Montevideo str 531954, version 2.01. It holds 3 reactions and 5 genes.

1. Se-Adenosylselenohomocysteine Hydrolase (SEAHCYSHYD), EC 3.3.1.1
   H2O + Se-Adenosylselenohomocysteine => Adenosine + Selenohomocysteine  (cytosol)
   Genes: WP_001007166.1

2. Selenophosphate Synthase (SELNPS), EC 2.7.9.3
   ATP + H2O + Selenide => AMP + phosphate + Selenophosphate  (cytosol)
   Genes: SEEM954_RS32755 or (WP_000434523.1 or WP_000205251.1)

3. selenocysteine synthase (SELCYSS), EC 2.9.1.1
   Selenophosphate + L-Seryl-tRNA(Sec) => H+ + phosphate + L-Selenocysteinyl-tRNA(Sec)  (cytosol)
   Genes: WP_000933999.1

Genes: WP_001007166.1, WP_000933999.1, SEEM954_RS32755, WP_000434523.1, WP_000205251.1